Generated by homology with MetaCyc database (JunGeng/Microbiota-D3), a genome-scale metabolic model of an organism or community that the file does not name: subsystems with one or two reactions (part 2 of 4)

1. 2-iminobutanoate deaminase, EC 3.5.99.10
   2-iminobutanoate + H+ + H2O → 2-oxobutanoate + ammonium  (system)
   Genes: WP_024852935.1
Subsystem: L-methionine degradation II

1. 2-iminobutanoate deaminase, EC 3.5.99.10
   2-iminobutanoate + H+ + H2O → 2-oxobutanoate + ammonium  (system)
   Genes: WP_024852935.1
2. phosphate propionyltransferase;phosphate propanoyltransferase, EC 2.3.1.222
   propanoyl-CoA + phosphate ⇌ CoA + propanoyl phosphate  (system)
   Genes: WP_009244996.1
   Evidence: PMID 17158662
Subsystem: L-threonine degradation I

1. 2-iminobutanoate deaminase, EC 3.5.99.10
   2-iminobutanoate + H+ + H2O → 2-oxobutanoate + ammonium  (system)
   Genes: WP_024852935.1
Subsystem: hypoglycin biosynthesis

1. fructokinase;ATP:D-fructose 6-phosphotransferase;manno(fructo)kinase, EC 2.7.1.4
   ATP + beta-D-fructofuranose → ADP + beta-D-fructofuranose 6-phosphate + H+  (system)
   Genes: WP_024853252.1
2. D-sorbitol dehydrogenase;L-sorbitol dehydrogenase, EC 1.1.1.14
   NAD+ + D-sorbitol ⇌ keto-D-fructose + NADH + H+  (system)
   Genes: WP_024853689.1
   Evidence: PMID 19723296, 21212945
Subsystem: D-sorbitol degradation I

1. fructokinase;ATP:D-fructose 6-phosphotransferase;manno(fructo)kinase, EC 2.7.1.4
   ATP + beta-D-fructofuranose → ADP + beta-D-fructofuranose 6-phosphate + H+  (system)
   Genes: WP_024853252.1
Subsystem: mannitol cycle

1. sucrose hydrolase;sucrase;sucrose-6-phosphate hydrolase
   sucrose 6G-phosphate + H2O → beta-D-fructofuranose + beta-D-glucose 6-phosphate  (system)
   Genes: WP_004841826.1 or WP_024852938.1
2. fructokinase;ATP:D-fructose 6-phosphotransferase;manno(fructo)kinase, EC 2.7.1.4
   ATP + beta-D-fructofuranose → ADP + beta-D-fructofuranose 6-phosphate + H+  (system)
   Genes: WP_024853252.1
Subsystem: sucrose degradation I (sucrose phosphotransferase)

1. fructokinase;ATP:D-fructose 6-phosphotransferase;manno(fructo)kinase, EC 2.7.1.4
   ATP + beta-D-fructofuranose → ADP + beta-D-fructofuranose 6-phosphate + H+  (system)
   Genes: WP_024853252.1
Subsystem: sucrose degradation VII (sucrose 3-dehydrogenase)

1. farnesyl diphosphate synthase;omega,E,E-farnesyl diphosphate synthase;farnesyl pyrophosphate synthase, EC 2.5.1.10
   isopentenyl diphosphate + geranyl diphosphate → (2E,6E)-farnesyl diphosphate + diphosphate  (system)
   Genes: WP_024854700.1
2. geranylgeranyl pyrophosphate synthase;geranylgeranyl diohosphate synthase;geranylgeranyl diphosphate synthase;omega,E,E,E-geranyl-geranyl diphosphate synthase;farnesyltranstransferase;fusicoccadiene synthase, EC 2.5.1.29
   isopentenyl diphosphate + (2E,6E)-farnesyl diphosphate → geranylgeranyl diphosphate + diphosphate  (system)
   Genes: WP_024854700.1
Subsystem: methyl phomopsenoate biosynthesis

1. tylactone synthase;tylactone thioesterase
   (2S)-ethylmalonyl-CoA + 5 (S)-methylmalonyl-CoA + 2 malonyl-CoA + 7 NADPH + 15 H+ → 8 CO2 + 8 CoA + tylactone + 7 NADP+ + 3 H2O  (system)
   Genes: WP_024854457.1
Subsystem: rosamicin biosynthesis

1. tylactone synthase;tylactone thioesterase
   (2S)-ethylmalonyl-CoA + 5 (S)-methylmalonyl-CoA + 2 malonyl-CoA + 7 NADPH + 15 H+ → 8 CO2 + 8 CoA + tylactone + 7 NADP+ + 3 H2O  (system)
   Genes: WP_024854457.1
Subsystem: tylosin biosynthesis

1. NADP-dependent formate dehydrogenase, EC 1.17.1.10
   formate + NADP+ ⇌ CO2 + NADPH  (system)
   Genes: WP_024852469.1 or WP_024852929.1
Subsystem: carbon tetrachloride degradation II

1. oleoyl-CoA: lysophosphatidate acyltransferase;oleoyl-CoA:lysophosphatidate acyltransferase;acyl-CoA:lyso-phosphatidate acyltransferase, EC 2.3.1.51
   1-oleoyl-sn-glycerol 3-phosphate + oleoyl-CoA → CoA + dioleoyl phosphatidate  (system)
   Genes: WP_024853945.1
   Evidence: PMID 20016004
Subsystem: phosphatidate biosynthesis (yeast)

1. oleoyl-CoA: lysophosphatidate acyltransferase;oleoyl-CoA:lysophosphatidate acyltransferase;acyl-CoA:lyso-phosphatidate acyltransferase, EC 2.3.1.51
   1-oleoyl-sn-glycerol 3-phosphate + oleoyl-CoA → CoA + dioleoyl phosphatidate  (system)
   Genes: WP_024853945.1
   Evidence: PMID 20016004
Subsystem: phospholipid remodeling (phosphatidate, yeast)

1. gamma-glutamyl-gamma-aminobutyrate hydrolase, EC 3.5.1.94
   4-(gamma-L-glutamylamino)butanoate + H2O → 4-aminobutanoate + L-glutamate  (system)
   Genes: WP_022037949.1
Subsystem: putrescine degradation II

1. geranylgeranyl pyrophosphate synthase;geranylgeranyl diohosphate synthase;geranylgeranyl diphosphate synthase;omega,E,E,E-geranyl-geranyl diphosphate synthase;farnesyltranstransferase;fusicoccadiene synthase, EC 2.5.1.29
   isopentenyl diphosphate + (2E,6E)-farnesyl diphosphate → geranylgeranyl diphosphate + diphosphate  (system)
   Genes: WP_024854700.1
Subsystem: brassicicene C biosynthesis

1. geranylgeranyl pyrophosphate synthase;geranylgeranyl diohosphate synthase;geranylgeranyl diphosphate synthase;omega,E,E,E-geranyl-geranyl diphosphate synthase;farnesyltranstransferase;fusicoccadiene synthase, EC 2.5.1.29
   isopentenyl diphosphate + (2E,6E)-farnesyl diphosphate → geranylgeranyl diphosphate + diphosphate  (system)
   Genes: WP_024854700.1
Subsystem: fusicoccin A biosynthesis

1. geranylgeranyl pyrophosphate synthase;geranylgeranyl diohosphate synthase;geranylgeranyl diphosphate synthase;omega,E,E,E-geranyl-geranyl diphosphate synthase;farnesyltranstransferase;fusicoccadiene synthase, EC 2.5.1.29
   isopentenyl diphosphate + (2E,6E)-farnesyl diphosphate → geranylgeranyl diphosphate + diphosphate  (system)
   Genes: WP_024854700.1
Subsystem: geranylgeranyl diphosphate biosynthesis

1. geranylgeranyl pyrophosphate synthase;geranylgeranyl diohosphate synthase;geranylgeranyl diphosphate synthase;omega,E,E,E-geranyl-geranyl diphosphate synthase;farnesyltranstransferase;fusicoccadiene synthase, EC 2.5.1.29
   isopentenyl diphosphate + (2E,6E)-farnesyl diphosphate → geranylgeranyl diphosphate + diphosphate  (system)
   Genes: WP_024854700.1
Subsystem: ophiobolin F biosynthesis

1. geranylgeranyl pyrophosphate synthase;geranylgeranyl diohosphate synthase;geranylgeranyl diphosphate synthase;omega,E,E,E-geranyl-geranyl diphosphate synthase;farnesyltranstransferase;fusicoccadiene synthase, EC 2.5.1.29
   isopentenyl diphosphate + (2E,6E)-farnesyl diphosphate → geranylgeranyl diphosphate + diphosphate  (system)
   Genes: WP_024854700.1
Subsystem: paspaline biosynthesis

1. geranylgeranyl pyrophosphate synthase;geranylgeranyl diohosphate synthase;geranylgeranyl diphosphate synthase;omega,E,E,E-geranyl-geranyl diphosphate synthase;farnesyltranstransferase;fusicoccadiene synthase, EC 2.5.1.29
   isopentenyl diphosphate + (2E,6E)-farnesyl diphosphate → geranylgeranyl diphosphate + diphosphate  (system)
   Genes: WP_024854700.1
Subsystem: plaunotol biosynthesis

1. FAD synthetase;FMN adenylyltransferase, EC 2.7.7.2
   ATP + FMN + H+ → FAD + diphosphate  (system)
   Genes: WP_024854622.1
2. 5-amino-6-(5-phospho-D-ribitylamino)uracil phosphatase, EC 3.1.3.104
   5-amino-6-(5-phospho-D-ribitylamino)uracil + H2O → 5-amino-6-(D-ribitylamino)uracil + phosphate  (system)
   Genes: WP_024853891.1 or WP_024854144.1
Subsystem: flavin biosynthesis II (archaea)

1. riboflavin kinase, EC 2.7.1.26
   ATP + riboflavin → ADP + FMN + H+  (system)
   Genes: WP_024854622.1
2. FAD synthetase;FMN adenylyltransferase, EC 2.7.7.2
   ATP + FMN + H+ → FAD + diphosphate  (system)
   Genes: WP_024854622.1
Subsystem: flavin biosynthesis IV (mammalian)

1. cytidine nucleosidase, EC 3.2.2.3
   cytidine + H2O → cytosine + D-Ribose  (system)
   Genes: WP_024853478.1 or WP_024853482.1 or WP_024854912.1
Subsystem: pyrimidine ribonucleosides salvage III

1. cysteine desulfurase;L-cysteine:[protein cysteine] sulfurtransferase
   L-cysteine + -Cys- → L-alanine + C15812  (system)
   Genes: WP_024853042.1 or WP_024854561.1
Subsystem: L-alanine biosynthesis III

1. cysteine desulfurase;L-cysteine:[protein cysteine] sulfurtransferase
   L-cysteine + -Cys- → L-alanine + C15812  (system)
   Genes: WP_024853042.1 or WP_024854561.1
Subsystem: tRNA-uridine 2-thiolation (cytoplasmic)

1. cysteine desulfurase;L-cysteine:[protein cysteine] sulfurtransferase
   L-cysteine + -Cys- → L-alanine + C15812  (system)
   Genes: WP_024853042.1 or WP_024854561.1
Subsystem: tRNA-uridine 2-thiolation (mammalian mitochondria)

1. cysteine desulfurase;L-cysteine:[protein cysteine] sulfurtransferase
   L-cysteine + -Cys- → L-alanine + C15812  (system)
   Genes: WP_024853042.1 or WP_024854561.1
Subsystem: tRNA-uridine 2-thiolation (thermophilic bacteria)

1. cysteine desulfurase;L-cysteine:[protein cysteine] sulfurtransferase
   L-cysteine + -Cys- → L-alanine + C15812  (system)
   Genes: WP_024853042.1 or WP_024854561.1
2. 1-deoxy-D-xylulose-5-phosphate synthase;1-deoxy-D-xylulose 5-phosphate synthase;1-deoxyxylulose-5-phosphate synthase, EC 2.2.1.7
   D-glyceraldehyde 3-phosphate + H+ + pyruvate → CO2 + 1-deoxy-D-xylulose 5-phosphate  (system)
   Genes: WP_004844068.1 or WP_024853283.1 or WP_024853666.1 or WP_024854701.1
Subsystem: thiazole biosynthesis I (facultative anaerobic bacteria)

1. allose-6-phosphate isomerase
   aldehydo-D-allose 6-phosphate ⇌ D-allulose 6-phosphate  (system)
   Genes: WP_009245146.1
2. D-allulose-6-phosphate 3-epimerase
   D-allulose 6-phosphate → beta-D-fructofuranose 6-phosphate  (system)
   Genes: WP_024853660.1
Subsystem: D-allose degradation

1. 1-deoxy-D-xylulose-5-phosphate synthase;1-deoxy-D-xylulose 5-phosphate synthase;1-deoxyxylulose-5-phosphate synthase, EC 2.2.1.7
   D-glyceraldehyde 3-phosphate + H+ + pyruvate → CO2 + 1-deoxy-D-xylulose 5-phosphate  (system)
   Genes: WP_004844068.1 or WP_024853283.1 or WP_024853666.1 or WP_024854701.1
Subsystem: pyridoxal 5'-phosphate biosynthesis I

1. dTDP kinase, EC 2.7.4.6
   ATP + dTDP → ADP + dTTP  (system)
   Genes: WP_022037026.1
2. dTMP synthase;thymidylate synthase;5,10-methylenetetrahydrofolate:dUMP C-methyltransferase, EC 2.1.1.45
   dUMP + (-)CH2H4folate → DIHYDROFOLATE-GLU-N + dTMP  (system)
   Genes: WP_024854357.1
Subsystem: pyrimidine deoxyribonucleotides de novo biosynthesis II

1. glucose-1-phosphate thymidylyltransferase;dTDP-glucose pyrophosphorylase, EC 2.7.7.24
   alpha-D-glucopyranose 1-phosphate + H+ + dTTP → dTDP-alpha-D-glucose + diphosphate  (system)
   Genes: WP_022037960.1
2. dTDP-glucose 4,6-dehydratase;dTDP-D-glucose 4,6-dehydratase;dTDP-glucose-4,6-dehydratase, EC 4.2.1.46
   dTDP-alpha-D-glucose → dTDP-4-dehydro-6-deoxy-alpha-D-glucopyranose + H2O  (system)
   Genes: WP_024852623.1
Subsystem: dTDP-3-acetamido-3,6-dideoxy-alpha-D-glucose biosynthesis

1. glucose-1-phosphate thymidylyltransferase;dTDP-glucose pyrophosphorylase, EC 2.7.7.24
   alpha-D-glucopyranose 1-phosphate + H+ + dTTP → dTDP-alpha-D-glucose + diphosphate  (system)
   Genes: WP_022037960.1
2. dTDP-glucose 4,6-dehydratase;dTDP-D-glucose 4,6-dehydratase;dTDP-glucose-4,6-dehydratase, EC 4.2.1.46
   dTDP-alpha-D-glucose → dTDP-4-dehydro-6-deoxy-alpha-D-glucopyranose + H2O  (system)
   Genes: WP_024852623.1
Subsystem: dTDP-3-acetamido-alpha-D-fucose biosynthesis

1. glucose-1-phosphate thymidylyltransferase;dTDP-glucose pyrophosphorylase, EC 2.7.7.24
   alpha-D-glucopyranose 1-phosphate + H+ + dTTP → dTDP-alpha-D-glucose + diphosphate  (system)
   Genes: WP_022037960.1
2. dTDP-glucose 4,6-dehydratase;dTDP-D-glucose 4,6-dehydratase;dTDP-glucose-4,6-dehydratase, EC 4.2.1.46
   dTDP-alpha-D-glucose → dTDP-4-dehydro-6-deoxy-alpha-D-glucopyranose + H2O  (system)
   Genes: WP_024852623.1
Subsystem: dTDP-6-deoxy-alpha-D-allose biosynthesis

1. glucose-1-phosphate thymidylyltransferase;dTDP-glucose pyrophosphorylase, EC 2.7.7.24
   alpha-D-glucopyranose 1-phosphate + H+ + dTTP → dTDP-alpha-D-glucose + diphosphate  (system)
   Genes: WP_022037960.1
2. dTDP-glucose 4,6-dehydratase;dTDP-D-glucose 4,6-dehydratase;dTDP-glucose-4,6-dehydratase, EC 4.2.1.46
   dTDP-alpha-D-glucose → dTDP-4-dehydro-6-deoxy-alpha-D-glucopyranose + H2O  (system)
   Genes: WP_024852623.1
Subsystem: dTDP-D-beta-fucofuranose biosynthesis

1. glucose-1-phosphate thymidylyltransferase;dTDP-glucose pyrophosphorylase, EC 2.7.7.24
   alpha-D-glucopyranose 1-phosphate + H+ + dTTP → dTDP-alpha-D-glucose + diphosphate  (system)
   Genes: WP_022037960.1
2. dTDP-glucose 4,6-dehydratase;dTDP-D-glucose 4,6-dehydratase;dTDP-glucose-4,6-dehydratase, EC 4.2.1.46
   dTDP-alpha-D-glucose → dTDP-4-dehydro-6-deoxy-alpha-D-glucopyranose + H2O  (system)
   Genes: WP_024852623.1
Subsystem: dTDP-D-desosamine biosynthesis

1. glucose-1-phosphate thymidylyltransferase;dTDP-glucose pyrophosphorylase, EC 2.7.7.24
   alpha-D-glucopyranose 1-phosphate + H+ + dTTP → dTDP-alpha-D-glucose + diphosphate  (system)
   Genes: WP_022037960.1
2. dTDP-glucose 4,6-dehydratase;dTDP-D-glucose 4,6-dehydratase;dTDP-glucose-4,6-dehydratase, EC 4.2.1.46
   dTDP-alpha-D-glucose → dTDP-4-dehydro-6-deoxy-alpha-D-glucopyranose + H2O  (system)
   Genes: WP_024852623.1
Subsystem: dTDP-D-forosamine biosynthesis

1. glucose-1-phosphate thymidylyltransferase;dTDP-glucose pyrophosphorylase, EC 2.7.7.24
   alpha-D-glucopyranose 1-phosphate + H+ + dTTP → dTDP-alpha-D-glucose + diphosphate  (system)
   Genes: WP_022037960.1
2. dTDP-glucose 4,6-dehydratase;dTDP-D-glucose 4,6-dehydratase;dTDP-glucose-4,6-dehydratase, EC 4.2.1.46
   dTDP-alpha-D-glucose → dTDP-4-dehydro-6-deoxy-alpha-D-glucopyranose + H2O  (system)
   Genes: WP_024852623.1
Subsystem: dTDP-D-olivose, dTDP-D-oliose and dTDP-D-mycarose biosynthesis

1. glucose-1-phosphate thymidylyltransferase;dTDP-glucose pyrophosphorylase, EC 2.7.7.24
   alpha-D-glucopyranose 1-phosphate + H+ + dTTP → dTDP-alpha-D-glucose + diphosphate  (system)
   Genes: WP_022037960.1
2. dTDP-glucose 4,6-dehydratase;dTDP-D-glucose 4,6-dehydratase;dTDP-glucose-4,6-dehydratase, EC 4.2.1.46
   dTDP-alpha-D-glucose → dTDP-4-dehydro-6-deoxy-alpha-D-glucopyranose + H2O  (system)
   Genes: WP_024852623.1
Subsystem: dTDP-D-ravidosamine and dTDP-4-acetyl-D-ravidosamine biosynthesis

1. glucose-1-phosphate thymidylyltransferase;dTDP-glucose pyrophosphorylase, EC 2.7.7.24
   alpha-D-glucopyranose 1-phosphate + H+ + dTTP → dTDP-alpha-D-glucose + diphosphate  (system)
   Genes: WP_022037960.1
2. dTDP-glucose 4,6-dehydratase;dTDP-D-glucose 4,6-dehydratase;dTDP-glucose-4,6-dehydratase, EC 4.2.1.46
   dTDP-alpha-D-glucose → dTDP-4-dehydro-6-deoxy-alpha-D-glucopyranose + H2O  (system)
   Genes: WP_024852623.1
Subsystem: dTDP-L-megosamine biosynthesis

1. glucose-1-phosphate thymidylyltransferase;dTDP-glucose pyrophosphorylase, EC 2.7.7.24
   alpha-D-glucopyranose 1-phosphate + H+ + dTTP → dTDP-alpha-D-glucose + diphosphate  (system)
   Genes: WP_022037960.1
2. dTDP-glucose 4,6-dehydratase;dTDP-D-glucose 4,6-dehydratase;dTDP-glucose-4,6-dehydratase, EC 4.2.1.46
   dTDP-alpha-D-glucose → dTDP-4-dehydro-6-deoxy-alpha-D-glucopyranose + H2O  (system)
   Genes: WP_024852623.1
Subsystem: dTDP-L-mycarose biosynthesis

1. glucose-1-phosphate thymidylyltransferase;dTDP-glucose pyrophosphorylase, EC 2.7.7.24
   alpha-D-glucopyranose 1-phosphate + H+ + dTTP → dTDP-alpha-D-glucose + diphosphate  (system)
   Genes: WP_022037960.1
2. dTDP-glucose 4,6-dehydratase;dTDP-D-glucose 4,6-dehydratase;dTDP-glucose-4,6-dehydratase, EC 4.2.1.46
   dTDP-alpha-D-glucose → dTDP-4-dehydro-6-deoxy-alpha-D-glucopyranose + H2O  (system)
   Genes: WP_024852623.1
Subsystem: dTDP-L-olivose biosynthesis

1. glucose-1-phosphate thymidylyltransferase;dTDP-glucose pyrophosphorylase, EC 2.7.7.24
   alpha-D-glucopyranose 1-phosphate + H+ + dTTP → dTDP-alpha-D-glucose + diphosphate  (system)
   Genes: WP_022037960.1
2. dTDP-glucose 4,6-dehydratase;dTDP-D-glucose 4,6-dehydratase;dTDP-glucose-4,6-dehydratase, EC 4.2.1.46
   dTDP-alpha-D-glucose → dTDP-4-dehydro-6-deoxy-alpha-D-glucopyranose + H2O  (system)
   Genes: WP_024852623.1
Subsystem: dTDP-N-acetylthomosamine biosynthesis

1. glucose-1-phosphate thymidylyltransferase;dTDP-glucose pyrophosphorylase, EC 2.7.7.24
   alpha-D-glucopyranose 1-phosphate + H+ + dTTP → dTDP-alpha-D-glucose + diphosphate  (system)
   Genes: WP_022037960.1
2. dTDP-glucose 4,6-dehydratase;dTDP-D-glucose 4,6-dehydratase;dTDP-glucose-4,6-dehydratase, EC 4.2.1.46
   dTDP-alpha-D-glucose → dTDP-4-dehydro-6-deoxy-alpha-D-glucopyranose + H2O  (system)
   Genes: WP_024852623.1
Subsystem: dTDP-N-acetylviosamine biosynthesis

1. glucose-1-phosphate thymidylyltransferase;dTDP-glucose pyrophosphorylase, EC 2.7.7.24
   alpha-D-glucopyranose 1-phosphate + H+ + dTTP → dTDP-alpha-D-glucose + diphosphate  (system)
   Genes: WP_022037960.1
2. dTDP-glucose 4,6-dehydratase;dTDP-D-glucose 4,6-dehydratase;dTDP-glucose-4,6-dehydratase, EC 4.2.1.46
   dTDP-alpha-D-glucose → dTDP-4-dehydro-6-deoxy-alpha-D-glucopyranose + H2O  (system)
   Genes: WP_024852623.1
Subsystem: dTDP-alpha-D-mycaminose biosynthesis

1. glucose-1-phosphate thymidylyltransferase;dTDP-glucose pyrophosphorylase, EC 2.7.7.24
   alpha-D-glucopyranose 1-phosphate + H+ + dTTP → dTDP-alpha-D-glucose + diphosphate  (system)
   Genes: WP_022037960.1
2. dTDP-glucose 4,6-dehydratase;dTDP-D-glucose 4,6-dehydratase;dTDP-glucose-4,6-dehydratase, EC 4.2.1.46
   dTDP-alpha-D-glucose → dTDP-4-dehydro-6-deoxy-alpha-D-glucopyranose + H2O  (system)
   Genes: WP_024852623.1
Subsystem: dTDP-beta-L-4-epi-vancosamine biosynthesis

1. glucose-1-phosphate thymidylyltransferase;dTDP-glucose pyrophosphorylase, EC 2.7.7.24
   alpha-D-glucopyranose 1-phosphate + H+ + dTTP → dTDP-alpha-D-glucose + diphosphate  (system)
   Genes: WP_022037960.1
2. dTDP-glucose 4,6-dehydratase;dTDP-D-glucose 4,6-dehydratase;dTDP-glucose-4,6-dehydratase, EC 4.2.1.46
   dTDP-alpha-D-glucose → dTDP-4-dehydro-6-deoxy-alpha-D-glucopyranose + H2O  (system)
   Genes: WP_024852623.1
Subsystem: dTDP-beta-L-digitoxose biosynthesis

1. dimethylmaleate hydratase, EC 4.2.1.85
   (2R,3S)-2,3-dimethylmalate ⇌ dimethylmaleate + H2O  (system)
   Genes: WP_004844339.1 or WP_024854388.1
2. nicotinate hydroxylase, EC 1.17.1.5
   NADP+ + nicotinate + H2O → 6-hydroxynicotinate + NADPH + H+  (system)
   Genes: WP_024852926.1
Subsystem: nicotinate degradation III

1. 2,3-dihydroxy-3-methylvalerate hydro-lyase;(R)-2,3-dihydroxy-3-methylpentanoate dehydratase;dihydroxy-acid dehydratase, EC 4.2.1.9
   (R)-2,3-dihydroxy-3-methylpentanoate → (S)-3-methyl-2-oxopentanoate + H2O  (system)
   Genes: WP_024852491.1 or WP_024854573.1
2. (S)-2-aceto-2-hydroxybutanoate synthase;acetohydroxybutanoate synthase;pyruvate:2-oxobutanoate acetaldehydetransferase (decarboxylating), EC 2.2.1.6
   2-oxobutanoate + H+ + pyruvate → (S)-2-aceto-2-hydroxybutanoate + CO2  (system)
   Genes: WP_004844368.1 or WP_024852490.1 or WP_024854362.1 or WP_024854606.1
Subsystem: L-isoleucine biosynthesis II

1. 2,3-dihydroxy-3-methylvalerate hydro-lyase;(R)-2,3-dihydroxy-3-methylpentanoate dehydratase;dihydroxy-acid dehydratase, EC 4.2.1.9
   (R)-2,3-dihydroxy-3-methylpentanoate → (S)-3-methyl-2-oxopentanoate + H2O  (system)
   Genes: WP_024852491.1 or WP_024854573.1
2. (S)-2-aceto-2-hydroxybutanoate synthase;acetohydroxybutanoate synthase;pyruvate:2-oxobutanoate acetaldehydetransferase (decarboxylating), EC 2.2.1.6
   2-oxobutanoate + H+ + pyruvate → (S)-2-aceto-2-hydroxybutanoate + CO2  (system)
   Genes: WP_004844368.1 or WP_024852490.1 or WP_024854362.1 or WP_024854606.1
Subsystem: L-isoleucine biosynthesis IV

1. diacylglycerol kinase, EC 2.7.1.107
   ATP + 1,2-Diacyl-sn-glycerol → ADP + 1-acyl-2-hexadecenoyl-sn-glycero-3-phosphate + H+  (system)
   Genes: WP_024854082.1
Subsystem: phosphatidate metabolism, as a signaling molecule

1. dGDP kinase, EC 2.7.4.6
   ATP + dGDP → ADP + dGTP  (system)
   Genes: WP_022037026.1
Subsystem: guanosine deoxyribonucleotides de novo biosynthesis I

1. dGDP kinase, EC 2.7.4.6
   ATP + dGDP → ADP + dGTP  (system)
   Genes: WP_022037026.1
Subsystem: guanosine deoxyribonucleotides de novo biosynthesis II

1. deoxyribose 1,5-phosphomutase;phosphodeoxyribomutase, EC 5.4.2.7
   2-deoxy-alpha-D-ribose 1-phosphate ⇌ DEOXY-RIBOSE-5P  (system)
   Genes: WP_024854199.1
2. deoxyribose-phosphate aldolase, EC 4.1.2.4
   DEOXY-RIBOSE-5P ⇌ acetaldehyde + D-glyceraldehyde 3-phosphate  (system)
   Genes: WP_024854204.1
Subsystem: 2'-deoxy-alpha-D-ribose 1-phosphate degradation

1. 2-keto-3-deoxygluconate kinase;2-dehydro-3-deoxygluconokinase;2-keto-3-deoxy-gluconate kinase;2-dehydro-3-deoxy-D-gluconate kinase;2-dehydro-3-deoxygluconate kinase, EC 2.7.1.178, 2.7.1.45
   2-dehydro-3-deoxy-D-gluconate + ATP → 2-dehydro-3-deoxy-D-gluconate 6-phosphate + ADP + H+  (system)
   Genes: WP_022038552.1 or WP_024853448.1
Subsystem: alginate degradation

1. D-arabinose isomerase, EC 5.3.1.3
   D-Arabinose ⇌ D-ribulose  (system)
   Genes: WP_024853080.1
Subsystem: D-arabinose degradation I

1. D-arabinose isomerase, EC 5.3.1.3
   D-Arabinose ⇌ D-ribulose  (system)
   Genes: WP_024853080.1
Subsystem: D-arabinose degradation II

1. 3-deoxy-7-phosphoheptulonate synthase;DAHP synthase, EC 2.5.1.54
   D-erythrose 4-phosphate + phosphoenolpyruvate + H2O ⇌ 3-deoxy-D-arabino-heptulosonate 7-phosphate + phosphate  (system)
   Genes: WP_024852420.1
Subsystem: 3-dehydroquinate biosynthesis I

1. D-xylitol dehydrogenase;NAD-xylitol dehydrogenase;NAD+-dependent xylitol dehydrogenase;NAD-dependent xylitol dehydrogenase, EC 1.1.1.9
   NAD+ + xylitol ⇌ D-xylulose + NADH + H+  (system)
   Genes: WP_024853689.1
2. D-xylulokinase;xylulose kinase;D-xyulokinase;D-xylulose kinase, EC 2.7.1.17
   ATP + D-xylulose → ADP + H+ + D-xylulose 5-phosphate  (system)
   Genes: WP_024853095.1 or WP_024853180.1
Subsystem: xylitol degradation

1. N6-L-threonylcarbamoyladenine synthase, EC 2.3.1.234
   (L-threonylcarbamoyl)adenylate + 16S -rRNA adenine → AMP + N6-L-threonylcarbamoyladenine37-tRNAs  (system)
   Genes: WP_004840931.1
Subsystem: N6-L-threonylcarbamoyladenosine37-modified tRNA biosynthesis

1. cytidine deaminase, EC 3.5.4.5
   cytidine + H+ + H2O → ammonium + uridine  (system)
   Genes: WP_024854208.1
2. uridine phosphorylase, EC 2.4.2.2, 2.4.2.3
   phosphate + uridine ⇌ alpha-D-ribose-1-phosphate + uracil  (system)
   Genes: WP_024853933.1 or WP_024854203.1
Subsystem: pyrimidine ribonucleosides degradation

1. cytidine deaminase, EC 3.5.4.5
   cytidine + H+ + H2O → ammonium + uridine  (system)
   Genes: WP_024854208.1
2. uridine nucleosidase;uridine ribohydrolase, EC 3.2.2.3
   uridine + H2O → D-Ribose + uracil  (system)
   Genes: WP_024853478.1 or WP_024853482.1 or WP_024854912.1
Subsystem: pyrimidine ribonucleosides salvage II

1. CTP synthetase;CTP synthase, EC 6.3.4.2
   ATP + L-glutamine + UTP + H2O → ADP + CTP + L-glutamate + 2 H+ + phosphate  (system)
   Genes: WP_004844357.1
Subsystem: UTP and CTP dephosphorylation I

1. CTP synthetase;CTP synthase, EC 6.3.4.2
   ATP + L-glutamine + UTP + H2O → ADP + CTP + L-glutamate + 2 H+ + phosphate  (system)
   Genes: WP_004844357.1
Subsystem: UTP and CTP dephosphorylation II

1. citrate synthase, EC 2.3.3.16, 2.3.3.1
   acetyl-CoA + oxaloacetate + H2O → citrate + CoA + H+  (system)
   Genes: WP_004844128.1
2. isocitrate dehydrogenase;NADP-dependent isocitrate dehydrogenase;NADP+-dependent isocitrate dehydrogenase, EC 1.1.1.42
   NADP+ + D-threo-isocitrate ⇌ 2-oxoglutarate + CO2 + NADPH  (system)
   Genes: WP_024852485.1
Subsystem: L-glutamine biosynthesis III

1. citrate synthase, EC 2.3.3.16, 2.3.3.1
   acetyl-CoA + oxaloacetate + H2O → citrate + CoA + H+  (system)
   Genes: WP_004844128.1
Subsystem: glyoxylate cycle

1. chorismate mutase, EC 5.4.99.5
   chorismate ⇌ prephenate  (system)
   Genes: WP_024852414.1
2. prephenate dehydratase, EC 4.2.1.51
   prephenate + H+ ⇌ CO2 + 3-phenyl-2-oxopropanoate + H2O  (system)
   Genes: WP_024852414.1
Subsystem: L-phenylalanine biosynthesis I

1. chorismate mutase, EC 5.4.99.5
   chorismate ⇌ prephenate  (system)
   Genes: WP_024852414.1
Subsystem: L-phenylalanine biosynthesis II

1. chorismate mutase, EC 5.4.99.5
   chorismate ⇌ prephenate  (system)
   Genes: WP_024852414.1
Subsystem: L-tyrosine biosynthesis I

1. chorismate mutase, EC 5.4.99.5
   chorismate ⇌ prephenate  (system)
   Genes: WP_024852414.1
2. arogenate dehydrogenase, EC 1.3.1.78
   L-arogenate + NADP+ → CO2 + NADPH + L-tyrosine  (system)
   Genes: WP_024854431.1
Subsystem: L-tyrosine biosynthesis II

1. chorismate mutase, EC 5.4.99.5
   chorismate ⇌ prephenate  (system)
   Genes: WP_024852414.1
Subsystem: L-tyrosine biosynthesis III

1. chorismate mutase, EC 5.4.99.5
   chorismate ⇌ prephenate  (system)
   Genes: WP_024852414.1
2. dihydroanticapsin dehydrogenase, EC 1.1.1.385
   L-dihydroanticapsin + NAD+ → L-anticapsin + NADH + H+  (system)
   Genes: WP_024854596.1
Subsystem: bacilysin biosynthesis

1. chorismate mutase, EC 5.4.99.5
   chorismate ⇌ prephenate  (system)
   Genes: WP_024852414.1
Subsystem: salinosporamide A biosynthesis

1. glycocholate hydrolase, EC 3.5.1.24
   glycocholate + H2O → cholate + glycine  (system)
   Genes: WP_004614568.1
Subsystem: glycocholate metabolism (bacteria)

1. carbamate phosphorylase;carbamate kinase
   ATP + carbamate ⇌ ADP + carbamoyl phosphate  (system)
   Genes: WP_024853260.1 or WP_044930086.1
2. L-ornithine carbamoyltransferase;ornithine carbamoyltransferase, catabolic, EC 2.1.3.3
   carbamoyl phosphate + L-ornithine ⇌ L-citrulline + H+ + phosphate  (system)
   Genes: WP_081741094.1
Subsystem: L-citrulline degradation

1. carbamate phosphorylase;carbamate kinase
   ATP + carbamate ⇌ ADP + carbamoyl phosphate  (system)
   Genes: WP_024853260.1 or WP_044930086.1
Subsystem: allantoin degradation IV (anaerobic)

1. carbamate phosphorylase;carbamate kinase
   ATP + carbamate ⇌ ADP + carbamoyl phosphate  (system)
   Genes: WP_024853260.1 or WP_044930086.1
Subsystem: guadinomine B biosynthesis

1. CMP kinase;cytidine monophosphate kinase, EC 2.7.4.14, 2.7.4.25
   ATP + CMP ⇌ ADP + CDP  (system)
   Genes: WP_024854862.1
2. CDP kinase, EC 2.7.4.6
   ATP + CDP → ADP + CTP  (system)
   Genes: WP_022037026.1
Subsystem: CMP phosphorylation

1. UTP diphosphatase;UTP pyrophosphatase, EC 3.6.1.9
   UTP + H2O → diphosphate + H+ + UMP  (system)
   Genes: WP_024853585.1
   Evidence: PMID 12218018
Subsystem: tunicamycin biosynthesis

1. cardiolipin synthase
   2 L-1-PHOSPHATIDYL-GLYCEROL → CARDIOLIPIN + glycerol  (system)
   Genes: WP_024852523.1 or WP_024853953.1
2. CDP-diacylglycerol glycerol-3-phosphate 3-phosphatidyltransferase;phosphatidylglycerophosphate synthase;CDP-diacylglycerol--glycerol-3-phosphate 3-phosphatidyltransferase;phosphatidylglycerolphosphate synthase, EC 2.7.8.5
   CDP-DAG + sn-glycerol 3-phosphate → CMP + 1-(3-sn-phosphatidyl)-sn-glycerol 3-phosphate + H+  (system)
   Genes: WP_114149250.1
Subsystem: cardiolipin biosynthesis I

1. lactose beta-galactosidase;lactose galactohydrolase;lactase, EC 3.2.1.108
   LACT + H2O → beta-D-galactopyranose + D-Glucose  (system)
   Genes: WP_024852403.1 or WP_024852663.1 or WP_024852671.1 or WP_024853293.1 or WP_024854014.1
Subsystem: lactose degradation III

1. aspartate kinase;aspartokinase, EC 2.7.2.4
   ATP + L-aspartate → ADP + L-aspartyl-4-phosphate  (system)
   Genes: WP_024852345.1 or WP_024852776.1
2. aspartate semialdehyde dehydrogenase;aspartate-beta-semialdehyde dehydrogenase;aspartate-semialdehyde dehydrogenase, EC 1.2.1.11
   L-aspartate 4-semialdehyde + NADP+ + phosphate ⇌ L-aspartyl-4-phosphate + NADPH + H+  (system)
   Genes: WP_009244462.1
Subsystem: 3-dehydroquinate biosynthesis II (archaea)

1. aspartate kinase;aspartokinase, EC 2.7.2.4
   ATP + L-aspartate → ADP + L-aspartyl-4-phosphate  (system)
   Genes: WP_024852345.1 or WP_024852776.1
2. aspartate semialdehyde dehydrogenase;aspartate-beta-semialdehyde dehydrogenase;aspartate-semialdehyde dehydrogenase, EC 1.2.1.11
   L-aspartate 4-semialdehyde + NADP+ + phosphate ⇌ L-aspartyl-4-phosphate + NADPH + H+  (system)
   Genes: WP_009244462.1
Subsystem: L-homoserine biosynthesis

1. aspartate kinase;aspartokinase, EC 2.7.2.4
   ATP + L-aspartate → ADP + L-aspartyl-4-phosphate  (system)
   Genes: WP_024852345.1 or WP_024852776.1
2. aspartate semialdehyde dehydrogenase;aspartate-beta-semialdehyde dehydrogenase;aspartate-semialdehyde dehydrogenase, EC 1.2.1.11
   L-aspartate 4-semialdehyde + NADP+ + phosphate ⇌ L-aspartyl-4-phosphate + NADPH + H+  (system)
   Genes: WP_009244462.1
Subsystem: ectoine biosynthesis

1. aspartate kinase;aspartokinase, EC 2.7.2.4
   ATP + L-aspartate → ADP + L-aspartyl-4-phosphate  (system)
   Genes: WP_024852345.1 or WP_024852776.1
2. aspartate semialdehyde dehydrogenase;aspartate-beta-semialdehyde dehydrogenase;aspartate-semialdehyde dehydrogenase, EC 1.2.1.11
   L-aspartate 4-semialdehyde + NADP+ + phosphate ⇌ L-aspartyl-4-phosphate + NADPH + H+  (system)
   Genes: WP_009244462.1
Subsystem: grixazone biosynthesis

1. aspartate kinase;aspartokinase, EC 2.7.2.4
   ATP + L-aspartate → ADP + L-aspartyl-4-phosphate  (system)
   Genes: WP_024852345.1 or WP_024852776.1
2. aspartate semialdehyde dehydrogenase;aspartate-beta-semialdehyde dehydrogenase;aspartate-semialdehyde dehydrogenase, EC 1.2.1.11
   L-aspartate 4-semialdehyde + NADP+ + phosphate ⇌ L-aspartyl-4-phosphate + NADPH + H+  (system)
   Genes: WP_009244462.1
Subsystem: norspermidine biosynthesis

1. L-asparaginase, EC 3.5.1.38, 3.5.1.1
   L-asparagine + H2O → ammonium + L-aspartate  (system)
   Genes: WP_022037251.1
Subsystem: L-asparagine degradation I

1. L-asparaginase, EC 3.5.1.38, 3.5.1.1
   L-asparagine + H2O → ammonium + L-aspartate  (system)
   Genes: WP_022037251.1
2. aspartate aminotransferase;aspartate transaminase, EC 2.6.1.1
   2-oxoglutarate + L-aspartate ⇌ L-glutamate + oxaloacetate  (system)
   Genes: WP_024852558.1
Subsystem: L-asparagine degradation III (mammalian)

1. L-asparaginase, EC 3.5.1.38, 3.5.1.1
   L-asparagine + H2O → ammonium + L-aspartate  (system)
   Genes: WP_022037251.1
Subsystem: superpathway of L-aspartate and L-asparagine biosynthesis

1. L-aspartate:ammonia ligase (AMP-forming);asparagine synthetase, EC 6.3.1.1
   ammonium + ATP + L-aspartate → AMP + L-asparagine + diphosphate + H+  (system)
   Genes: WP_022038308.1
Subsystem: L-asparagine biosynthesis II

1. arginosuccinate synthetase;argininosuccinate synthase, EC 6.3.4.5
   ATP + L-aspartate + L-citrulline → AMP + L-arginino-succinate + diphosphate + H+  (system)
   Genes: WP_022037946.1
2. argininosuccinate lyase;argininosuccinase, EC 4.3.2.1
   L-arginino-succinate ⇌ L-arginine + fumarate  (system)
   Genes: WP_024854387.1
Subsystem: nitric oxide biosynthesis II (mammals)

1. alpha-galactosidase;melibiose alpha-galactosidase, EC 3.2.1.22
   melibiose + H2O → Galactose + D-Glucose  (system)
   Genes: WP_024852803.1
   Evidence: PMID 5418105, 976079
Subsystem: melibiose degradation

1. 4,4'-diaponeurosporenal dehydrogenase
   4,4'-diaponeurosporenal + NAD+ + H2O → 4,4'-diaponeurosporenoate + NADH + 2 H+  (system)
   Genes: WP_039959622.1 or WP_044930329.1
Subsystem: staphyloxanthin biosynthesis

1. aldose 1-epimerase, EC 5.1.3.3
   alpha-D-glucopyranose ⇌ beta-D-glucopyranose  (system)
   Genes: WP_024853590.1
Subsystem: trehalose degradation VI (periplasmic)

1. alanine racemase, EC 5.1.1.1
   L-alanine ⇌ D-alanine  (system)
   Genes: WP_024852478.1
Subsystem: L-alanine biosynthesis I

1. alanine racemase, EC 5.1.1.1
   L-alanine ⇌ D-alanine  (system)
   Genes: WP_024852478.1
Subsystem: L-alanine degradation I

1. alanine aminotransferase;alanine:2-oxoglutarate aminotransferase;alanine transaminase;glutamatemdashpyruvate aminotransferase;L-alanine:2-oxoglutarate aminotransferase, EC 2.6.1.2
   2-oxoglutarate + L-alanine ⇌ L-glutamate + pyruvate  (system)
   Genes: WP_024852513.1
2. aspartate aminotransferase;aspartate transaminase, EC 2.6.1.1
   2-oxoglutarate + L-aspartate ⇌ L-glutamate + oxaloacetate  (system)
   Genes: WP_024852558.1
Subsystem: C4 photosynthetic carbon assimilation cycle, NAD-ME type

1. alanine aminotransferase;alanine:2-oxoglutarate aminotransferase;alanine transaminase;glutamatemdashpyruvate aminotransferase;L-alanine:2-oxoglutarate aminotransferase, EC 2.6.1.2
   2-oxoglutarate + L-alanine ⇌ L-glutamate + pyruvate  (system)
   Genes: WP_024852513.1
Subsystem: L-alanine biosynthesis II

1. alanine aminotransferase;alanine:2-oxoglutarate aminotransferase;alanine transaminase;glutamatemdashpyruvate aminotransferase;L-alanine:2-oxoglutarate aminotransferase, EC 2.6.1.2
   2-oxoglutarate + L-alanine ⇌ L-glutamate + pyruvate  (system)
   Genes: WP_024852513.1
Subsystem: L-alanine degradation II (to D-lactate)

1. alanine aminotransferase;alanine:2-oxoglutarate aminotransferase;alanine transaminase;glutamatemdashpyruvate aminotransferase;L-alanine:2-oxoglutarate aminotransferase, EC 2.6.1.2
   2-oxoglutarate + L-alanine ⇌ L-glutamate + pyruvate  (system)
   Genes: WP_024852513.1
Subsystem: L-alanine degradation III

1. agmatinase, EC 3.5.3.11
   agmatine + H2O → putrescine + urea  (system)
   Genes: WP_024853795.1
Subsystem: L-arginine degradation III (arginine decarboxylase/agmatinase pathway)

1. agmatinase, EC 3.5.3.11
   agmatine + H2O → putrescine + urea  (system)
   Genes: WP_024853795.1
Subsystem: putrescine biosynthesis I

1. agmatinase, EC 3.5.3.11
   agmatine + H2O → putrescine + urea  (system)
   Genes: WP_024853795.1
Subsystem: putrescine biosynthesis IV

1. S-adenosylhomocysteine nucleosidase, EC 3.2.2.9
   S-adenosyl-L-homocysteine + H2O → adenine + S-ribosyl-L-homocysteine  (system)
   Genes: WP_004842838.1
2. S-ribosylhomocysteine lyase, EC 4.4.1.21
   S-ribosyl-L-homocysteine → autoinducer 2 + L-homocysteine  (system)
   Genes: WP_024854548.1
Subsystem: L-cysteine biosynthesis VI (from L-methionine)